One subsystem of Lactobacillus salivarius strain SGL 03 (Tjmoutinho/Lactobacillus), a genome-scale metabolic model of Ligilactobacillus salivarius: 7 reactions and 1 gene.
The model file names no subsystems; reactions are grouped by the subsystem or pathway that their identifiers have in BiGG, VMH, KEGG or MetaCyc, so a group may be only a fragment of its pathway.

1. (S)-3-Hydroxyhexadecanoyl-CoA:NAD+ oxidoreductase, EC 1.1.1.211, 1.1.1.35
   NAD + (S)-3-Hydroxyhexadecanoyl-CoA <-> NADH + H+ + 3-Oxopalmitoyl-CoA  (cytosol)
   Genes: 1624__SBML_DOTrSBML_DOT__peg_._1722 or 1624__SBML_DOTrSBML_DOT__peg_._1722

2. (S)-3-Hydroxytetradecanoyl-CoA:NAD+ oxidoreductase, EC 1.1.1.211, 1.1.1.35
   NAD + (S)-3-Hydroxytetradecanoyl-CoA <-> NADH + H+ + 3-Oxotetradecanoyl-CoA  (cytosol)
   Genes: 1624__SBML_DOTrSBML_DOT__peg_._1722 or 1624__SBML_DOTrSBML_DOT__peg_._1722

3. (S)-Hydroxydecanoyl-CoA:NAD+ oxidoreductase, EC 1.1.1.211, 1.1.1.35
   NAD + (S)-Hydroxydecanoyl-CoA <-> NADH + H+ + 3-Oxodecanoyl-CoA  (cytosol)
   Genes: 1624__SBML_DOTrSBML_DOT__peg_._1722 or 1624__SBML_DOTrSBML_DOT__peg_._1722

4. (3S)-3-Hydroxyacyl-CoA:NAD+ oxidoreductase, EC 1.1.1.-, 1.1.1.211, 1.1.1.35
   NAD + (S)-3-Hydroxyacyl-CoA <-> NADH + H+ + 3-Oxoacyl-CoA  (cytosol)
   Genes: 1624__SBML_DOTrSBML_DOT__peg_._1722

5. (S)-Hydroxyhexanoyl-CoA:NAD+ oxidoreductase, EC 1.1.1.211, 1.1.1.35
   NAD + (S)-Hydroxyhexanoyl-CoA <-> NADH + H+ + 3-Oxohexanoyl-CoA  (cytosol)
   Genes: 1624__SBML_DOTrSBML_DOT__peg_._1722 or 1624__SBML_DOTrSBML_DOT__peg_._1722

6. (S)-3-Hydroxydodecanoyl-CoA:NAD+ oxidoreductase, EC 1.1.1.211, 1.1.1.35
   NAD + (S)-3-Hydroxydodecanoyl-CoA <-> NADH + H+ + 3-Oxododecanoyl-CoA  (cytosol)
   Genes: 1624__SBML_DOTrSBML_DOT__peg_._1722 or 1624__SBML_DOTrSBML_DOT__peg_._1722

7. (S)-Hydroxyoctanoyl-CoA:NAD+ oxidoreductase, EC 1.1.1.211, 1.1.1.35
   NAD + (S)-Hydroxyoctanoyl-CoA <-> NADH + H+ + 3-Oxooctanoyl-CoA  (cytosol)
   Genes: 1624__SBML_DOTrSBML_DOT__peg_._1722 or 1624__SBML_DOTrSBML_DOT__peg_._1722

Subsystem: Fatty acid elongation